One subsystem of Bacillus subtilis subsp. subtilis str. 168 SEED model (ModelSEED/ProjectNotebooks), a genome-scale metabolic model of Bacillus subtilis subsp. subtilis str. 168: 5 reactions and 10 genes.

- Acetyl-CoA + Dihydrolipoamide <=> CoA + S-Acetyldihydrolipoamide in the cytosol. acetyl-CoA:enzyme N6-(dihydrolipoyl)lysine S-acetyltransferase (EC 2.3.1.12), encoded by (peg.1462) or (peg.808).
- Lipoamide + 2-Hydroxyethyl-ThPP <=> TPP + S-Acetyldihydrolipoamide in the cytosol. 2-(alpha-Hydroxyethyl)thiamine diphosphate:lipoamide (EC 1.2.4.1), encoded by peg.1460 and peg.1461.
- Pyruvate + TPP + H+ => CO2 + 2-Hydroxyethyl-ThPP in the cytosol. pyruvate:thiamin diphosphate acetaldehydetransferase (EC 1.2.4.1), encoded by peg.1460 and peg.1461.
- H2O + NAD + Acetaldehyde => NADH + Acetate + 2 H+ in the cytosol. Acetaldehyde:NAD+ oxidoreductase (EC 1.2.1.3), encoded by (peg.1936) or (peg.3801) or (peg.3888) or (peg.3991) or (peg.735).
- H2O + Acetylphosphate => Phosphate + Acetate + 2 H+ in the cytosol. Acetyl phosphate phosphohydrolase (EC 3.6.1.7), encoded by peg.764.

Genes: peg.1460, peg.1461, peg.1462, peg.808, peg.1936, peg.3801, peg.3888, peg.3991, peg.735, peg.764

Subsystem: Pyruvate metabolism II: acetyl-CoA, acetogenesis from pyruvate